1653435.0 (lanl/friendlyNets): Galactose metabolism
Organism: Merdimonas faecis
15 reactions and 14 genes.
The model file names no subsystems; reactions are grouped by the subsystem or pathway that their identifiers have in BiGG, VMH, KEGG or MetaCyc, so a group may be only a fragment of its pathway.

reaction | equation | compartment | EC | gene rule | PMID
D-Galactonate hydro-lyase | D-Galactonate → 2-Dehydro-3-deoxy-D-galactonate + H2O | cytosol | 4.2.1.6 | WP_270643870.1 | -
UDPglucose 4-epimerase | UDP-glucose ⇌ UDP-galactose | cytosol | 5.1.3.2 | galE [WP_070087729.1] | -
UDP-D-galactopyranose furanomutase | UDP-galactose ⇌ UDP-D-galacto-1,4-furanose | cytosol | 5.4.99.9 | WP_270643623.1 | -
UDPglucose:alpha-D-galactose-1-phosphate uridylyltransferase | UDP-glucose + D-Galactose 1-phosphate ⇌ UDP-galactose + Glucose-1-phosphate | cytosol | 2.7.7.12 | WP_270644963.1 | -
Galactitol-1-phosphate:NAD oxidoreductase | NAD + Galactitol 1-phosphate ⇌ NADH + H+ + D-Tagatose 6-phosphate | cytosol | 1.1.1.-, 1.1.1.251 | WP_270645086.1 | -
ATP:D-tagatose-6-phosphate 1-phosphotransferase | D-Tagatose 6-phosphate + ATP → D-Tagatose 1,6-biphosphate + ADP + H+ | cytosol | 2.7.1.11, 2.7.1.144, 2.7.1.56 | BKD12_RS05605 [WP_070088338.1] or BKD12_RS08520 [WP_070088897.1] or pfkA [WP_070089588.1] | -
D-tagatose 1,6-bisphosphate D-glyceraldehyde-3-phosphate-lyase (glycerone-phosphate-forming) | D-Tagatose 1,6-biphosphate ⇌ Glycerone-phosphate + Glyceraldehyde3-phosphate | cytosol | 4.1.2.40 | BKD12_RS06665 [WP_070088519.1] | -
N-Acetyl-D-galactosamine 6-phosphate amidohydrolase | N-Acetyl-D-galactosamine 6-phosphate + H2O ⇌ D-Galactosamine 6-phosphate + Acetate | cytosol | 3.5.1.25 | nagA [WP_070089720.1] | -
a-galactosidase (stachyose) | Stachyose + H2O → Galactose + Melitose | cytosol | 3.2.1.22 | BKD12_RS14650 [WP_070090099.1] or WP_270644447.1 | -
melibiose galactohydrolase | Melibiose + H2O ⇌ D-Glucose + Galactose | cytosol | 3.2.1.22 | BKD12_RS14650 [WP_070090099.1] or WP_270644447.1 | -
ATP:D-galactose 1-phosphotransferase | ATP + Galactose → ADP + H+ + D-Galactose 1-phosphate | cytosol | 2.7.1.6 | WP_270644964.1 | -
UTP:alpha-D-galactose-1-phosphate uridylyltransferase | D-Galactose 1-phosphate + UTP → PPi + UDP-galactose | cytosol | 2.7.7.10 | WP_270644963.1 | -
Raffinose galactohydrolase | Melitose + H2O → Sucrose + Galactose | cytosol | 3.2.1.22 | BKD12_RS14650 [WP_070090099.1] or WP_270644447.1 | -
sucrose glucohydrolase | Sucrose + H2O → D-Glucose + D-Fructose | cytosol | 3.2.1.10, 3.2.1.20, 3.2.1.48 | WP_270645366.1 | -
rxn03838 | Manninotriose + H2O → Galactose + Melibiose | cytosol | 3.2.1.22 | BKD12_RS14650 [WP_070090099.1] or WP_270644447.1 | -

Genes: BKD12_RS05605, BKD12_RS08520, pfkA, WP_270643870.1, galE, BKD12_RS06665, WP_270645366.1, WP_270643623.1, BKD12_RS14650, WP_270644447.1, WP_270645086.1, WP_270644963.1, nagA, WP_270644964.1